KBase model GCF_000008565.1: Thiamine metabolism
Organism: Deinococcus radiodurans R1 = ATCC 13939 = DSM 20539
6 reactions and 4 genes.
The model file names no subsystems; reactions are grouped by the subsystem or pathway that their identifiers have in BiGG, VMH, KEGG or MetaCyc, so a group may be only a fragment of its pathway.

1. ATP:4-amino-5-hydroxymethyl-2-methylpyrimidine 5-phosphotransferase (rxn02484_c0), EC 2.7.1.49
   ATP + Toxopyrimidine ⇌ ADP + H+ + 4-Amino-5-phosphomethyl-2-methylpyrimidine  (cytosol)
   Genes: DR_A0171

2. ATP:4-amino-2-methyl-5-phosphomethylpyrimidine phosphotransferase (rxn03108_c0), EC 2.7.4.7
   ATP + H+ + 4-Amino-5-phosphomethyl-2-methylpyrimidine ⇌ ADP + 4-Amino-2-methyl-5-diphosphomethylpyrimidine  (cytosol)
   Genes: DR_A0171

3. 2-methyl-4-amino-5-hydroxymethylpyrimidine-diphosphate:4-methyl-5-(2-phosphoethyl)-thiazole 2-methyl-4-aminopyridine-5-methenyltransferase (rxn02305_c0), EC 2.5.1.3
   4-Methyl-5--2-phosphoethyl-thiazole + 4-Amino-2-methyl-5-diphosphomethylpyrimidine ⇌ PPi + Thiamine phosphate  (cytosol)
   Genes: DR_A0174

4. ATP:thiamin-phosphate phosphotransferase (rxn00438_c0), EC 2.7.4.16
   ATP + H+ + Thiamine phosphate → ADP + TPP  (cytosol)

5. ATP:thiamine diphosphotransferase (rxn00440_c0), EC 2.7.6.2
   ATP + Thiamin ⇌ AMP + TPP + H+  (cytosol)
   Genes: DR_0552

6. 1-Deoxy-D-xylulose-5-phosphate pyruvate-lyase (carboxylating) (rxn03909_c0), EC 2.2.1.7
   Pyruvate + H+ + Glyceraldehyde3-phosphate → CO2 + 1-deoxy-D-xylulose5-phosphate  (cytosol)
   Genes: DR_1475